Mismatch repair - Thermotoga petrophila RKU-1
KEGG pathway tpt03430
Organism: Thermotoga petrophila RKU-1 (Prokaryotes > Bacteria > Thermotogota > Thermotoga)
Genes are placed on KEGG's reference pathway by orthology. The organism may not use every step.
Class: Genetic Information Processing > Replication and repair

DNA mismatch repair (MMR) is a highly conserved biological pathway that plays a key role in maintaining genomic stability. MMR corrects DNA mismatches generated during DNA replication, thereby preventing mutations from becoming permanent in dividing cells. MMR also suppresses homologous recombination and was recently shown to play a role in DNA damage signaling. Defects in MMR are associated with genome-wide instability, predisposition to certain types of cancer including HNPCC, resistance to certain chemotherapeutic agents, and abnormalities in meiosis and sterility in mammalian systems. The Escherichia coli MMR pathway has been extensively studied and is well characterized. In E. coli, the mismatch-activated MutS-MutL-ATP complex licenses MutH to incise the nearest unmethylated GATC sequence. UvrD and an exonuclease generate a gap. This gap is filled by pol III and DNA ligase. The GATC sites are then methylated by Dam. Several human MMR proteins have been identified based on their homology to E. coli MMR proteins. These include human homologs of MutS and MutL. Although E. coli MutS and MutL proteins are homodimers, human MutS and MutL homologs are heterodimers. The role of hemimethylated dGATC sites as a signal for strand discrimination is not conserved from E. coli to human. Human MMR is presumed to be nick-directed in vivo, and is thought to discriminate daughter and template strands using a strand-specific nick.

Genes:
- Tpet_1015: DNA mismatch repair protein MutS [K03555]
- Tpet_1785: DNA mismatch repair protein MutS domain protein [K03555]
- Tpet_1786: DNA mismatch repair protein MutS domain protein [K03555]
- Tpet_1493: MutS2 family protein [K07456]
- Tpet_0901: DNA mismatch repair protein MutL [K03572]
- Tpet_1532: UvrD/REP helicase [K03657; EC 5.6.2.4]
- Tpet_1056: Exodeoxyribonuclease VII large subunit [K03601; EC 3.1.11.6]
- Tpet_1057: Exodeoxyribonuclease VII small subunit [K03602; EC 3.1.11.6]
- Tpet_1246: single-stranded-DNA-specific exonuclease RecJ [K07462; EC 3.1.-.-]
- Tpet_0314: single-strand binding protein [K03111]
- Tpet_0459: DNA polymerase III, alpha subunit [K02337; EC 2.7.7.7]
- Tpet_0342: DNA polymerase III catalytic subunit, PolC type [K03763; EC 2.7.7.7]
- Tpet_0662: DNA polymerase III, beta subunit [K02338; EC 2.7.7.7]
- Tpet_0157: DNA polymerase III gamma/tau subunits-like protein [K02343; EC 2.7.7.7]
- Tpet_0245: DNA polymerase III, subunits gamma and tau [K02343; EC 2.7.7.7]
- Tpet_0743: DNA polymerase III, delta subunit [K02340; EC 2.7.7.7]
- Tpet_0424: DNA polymerase III, epsilon subunit [K02342; EC 2.7.7.7]
- Tpet_0824: DNA ligase, NAD-dependent [K01972; EC 6.5.1.2]
